Roseibacterium-elongatum (paromita98/RECONSTRUCTION-OF-GENOME-SCALE-METABOLIC-MODEL): L-histidine degradation V
Organism: Roseicyclus elongatus
5 reactions and 2 genes.

1. L-Phenylalanine:2-oxoglutarate aminotransferase, EC 2.6.1.1, 2.6.1.57, 2.6.1.27
   2-Oxoglutarate + L-Phenylalanine ⇌ L-Glutamate + Phenylpyruvate  (cytosol)
   Genes: NZ_CP004372_1_1245888_1247066

2. L-phenylalanine:pyruvate aminotransferase, EC 2.6.1.58
   Pyruvate + L-Phenylalanine ⇌ L-Alanine + Phenylpyruvate  (cytosol)

3. L-tyrosine:pyruvate aminotransferase, EC 2.6.1.58
   Pyruvate + L-Tyrosine ⇌ L-Alanine + p-hydroxyphenylpyruvate  (cytosol)

4. (S)-Lactate:NAD+ oxidoreductase, EC 1.1.1.27
   NAD + L-Lactate ⇌ H+ + Pyruvate + NADH  (cytosol)
   Genes: NZ_CP004372_1_193946_193083

5. 3-Mercaptolactate:NAD+ oxidoreductase, EC 1.1.1.27
   NAD + 3-Mercaptolactate ⇌ H+ + NADH + Mercaptopyruvate  (cytosol)
   Genes: NZ_CP004372_1_193946_193083

Genes: NZ_CP004372_1_1245888_1247066, NZ_CP004372_1_193946_193083